One subsystem of KBase model GCF_000013625.1, a genome-scale metabolic model of Janthinobacterium sp. Marseille: 15 reactions and 19 genes.
The model file names no subsystems; reactions are grouped by the subsystem or pathway that their identifiers have in BiGG, VMH, KEGG or MetaCyc, so a group may be only a fragment of its pathway.

1. D-Glyceraldehyde-3-phosphate:NAD+ oxidoreductase(phosphorylating), EC 1.2.1.12, 1.2.1.59
   NAD + Phosphate + Glyceraldehyde3-phosphate <-> NADH + H+ + 1,3-Bisphospho-D-glycerate  (cytosol)
   Genes: MMA_RS04320
   KEGG R01061

2. ATP:3-phospho-D-glycerate 1-phosphotransferase, EC 2.7.2.3
   ATP + 3-Phosphoglycerate <-> ADP + 1,3-Bisphospho-D-glycerate  (cytosol)
   Genes: MMA_RS14785
   KEGG R01512

3. (S)-Lactate:NAD+ oxidoreductase, EC 1.1.1.27
   NAD + L-Lactate <-> NADH + Pyruvate + H+  (cytosol)
   Genes: MMA_RS08265
   KEGG R00703

4. ATP:pyruvate 2-O-phosphotransferase, EC 2.7.1.40
   ATP + Pyruvate <-> ADP + Phosphoenolpyruvate + H+  (cytosol)
   Genes: MMA_RS01990
   KEGG R00200

5. 2-phospho-D-glycerate hydro-lyase (phosphoenolpyruvate-forming), EC 4.2.1.11
   2-Phospho-D-glycerate <-> H2O + Phosphoenolpyruvate  (cytosol)
   Genes: MMA_RS06610
   KEGG R00658

6. pyruvate:thiamin diphosphate acetaldehydetransferase (decarboxylating), EC 1.2.4.1, 2.2.1.6, 4.1.1.1
   Pyruvate + TPP + H+ -> CO2 + 2-Hydroxyethyl-ThPP  (cytosol)
   Genes: (MMA_RS11115 and MMA_RS11110) or (MMA_RS09750 and MMA_RS03510)
   KEGG R00014

7. 2-(alpha-Hydroxyethyl)thiamine diphosphate:lipoamide, EC 1.2.4.1
   Lipoamide + 2-Hydroxyethyl-ThPP <-> TPP + S-Acetyldihydrolipoamide  (cytosol)
   Genes: MMA_RS09750 and MMA_RS03510
   KEGG R03270

8. acetyl-CoA:enzyme N6-(dihydrolipoyl)lysine S-acetyltransferase, EC 2.3.1.12
   Acetyl-CoA + Dihydrolipoamide <-> CoA + S-Acetyldihydrolipoamide  (cytosol)
   Genes: MMA_RS03515
   KEGG R02569

9. D-glyceraldehyde-3-phosphate aldose-ketose-isomerase, EC 5.3.1.1
   Glyceraldehyde3-phosphate <-> Glycerone-phosphate  (cytosol)
   Genes: MMA_RS07595
   KEGG R01015

10. 2-Phospho-D-glycerate 2,3-phosphomutase, EC 5.4.2.1, 5.4.2.11, 5.4.2.12
   2-Phospho-D-glycerate <-> 3-Phosphoglycerate  (cytosol)
   Genes: MMA_RS01600 and MMA_RS16680 and MMA_RS17995
   KEGG R01518

11. Ethanol:NAD+ oxidoreductase, EC 1.1.1.1, 1.1.1.71
   NAD + Ethanol <-> NADH + H+ + Acetaldehyde  (cytosol)
   Genes: MMA_RS00495 and MMA_RS09690
   KEGG R00754

12. Acetate:CoA ligase (AMP-forming), EC 6.2.1.1
   ATP + CoA + Acetate <-> PPi + AMP + Acetyl-CoA + H+  (cytosol)
   Genes: MMA_RS04580
   KEGG R00235

13. alpha-D-Glucose 1-phosphate 1,6-phosphomutase, EC 5.4.2.2, 5.4.2.5
   Glucose-1-phosphate <-> D-glucose-6-phosphate  (cytosol)
   Genes: MMA_RS15260
   KEGG R08639

14. alpha-D-Glucose 6-phosphate ketol-isomerase, EC 5.1.3.15, 5.3.1.9
   D-glucose-6-phosphate <-> beta-D-Glucose 6-phosphate  (cytosol)
   Genes: MMA_RS12010
   KEGG R02739

15. beta-D-Glucose 6-phosphate ketol-isomerase, EC 5.3.1.9
   beta-D-Glucose 6-phosphate <-> D-fructose-6-phosphate  (cytosol)
   Genes: MMA_RS12010
   KEGG R03321

Genes: MMA_RS09750, MMA_RS03510, MMA_RS01990, MMA_RS04320, MMA_RS12010, MMA_RS08265, MMA_RS07595, MMA_RS03515, MMA_RS14785, MMA_RS01600, MMA_RS16680, MMA_RS17995, MMA_RS00495, MMA_RS09690, MMA_RS11115, MMA_RS11110, MMA_RS06610, MMA_RS04580, MMA_RS15260

Subsystem: Glycolysis / Gluconeogenesis